SRR22360819_bin.26 (ParkinsonLab/Chicken_microbiome): pyrimidine deoxyribonucleosides degradation
Organism: an organism or community that the file does not name
9 reactions and 2 genes.

1. thymidine:phosphate deoxy-alpha-D-ribosyltransferase (rxn01146_c0), EC 2.4.2.2, 2.4.2.4
   Phosphate + Thymidine <=> Thymine + deoxyribose-1-phosphate  (cytosol)
   Genes: k141_146253_2692_1415

2. Deoxyguanosine:orthophosphate ribosyltransferase (rxn01446_c0), EC 2.4.2.2, 2.4.2.4
   Phosphate + Deoxyguanosine <=> Guanine + deoxyribose-1-phosphate  (cytosol)
   Genes: k141_146253_2692_1415 or k141_158960_8439_9083

3. deoxyuridine:orthophosphate 2-deoxy-D-ribosyltransferase (rxn01799_c0), EC 2.4.2.2, 2.4.2.4
   Phosphate + Deoxyuridine <=> Uracil + deoxyribose-1-phosphate  (cytosol)
   Genes: k141_146253_2692_1415 or k141_158960_8439_9083

4. Uridine:phosphate alpha-D-ribosyltransferase (rxn01366_c0), EC 2.4.2.2, 2.4.2.3
   Phosphate + Uridine <=> Uracil + Ribose 1-phosphate  (cytosol)
   Genes: k141_146253_2692_1415

5. Cytidine:orthophosphate alpha-D-ribosyltransferase (rxn01648_c0), EC 2.4.2.3, 2.4.2.2
   Phosphate + Cytidine <=> Ribose 1-phosphate + Cytosine  (cytosol)
   Genes: k141_146253_2692_1415

6. Deoxyinosine:orthophosphate ribosyltransferase (rxn01985_c0), EC 2.4.2.2, 2.4.2.4
   Phosphate + Deoxyinosine <=> HYXN + deoxyribose-1-phosphate  (cytosol)
   Genes: k141_146253_2692_1415 or k141_158960_8439_9083

7. 5-fluorodeoxyuridine:phosphate deoxy-alpha-D-ribosyltransferase (rxn11758_c0), EC 2.4.2.2, 2.4.2.4
   deoxyribose-1-phosphate + 5-FU <=> Phosphate + Floxuridine  (cytosol)
   Genes: k141_146253_2692_1415

8. Pyrimidine-nucleoside:orthophosphate alpha-D-ribosyltransferase (rxn01650_c0), EC 2.4.2.3, 2.4.2.2
   Phosphate + N-D-Ribosylpyrimidine => H+ + Ribose 1-phosphate + Pyrimidine  (cytosol)
   Genes: k141_146253_2692_1415

9. 5'-deoxy-5-fluorouridine:phosphate deoxy-alpha-D-ribosyltransferase (rxn11750_c0), EC 2.4.2.2, 2.4.2.4
   Phosphate + Doxifluridine <=> 5-FU + 5-Deoxyribose-1-phosphate  (cytosol)
   Genes: k141_146253_2692_1415